One subsystem of Carnobacterium_maltaromaticum_A35_bc79__testmultiplegenomes.RAST.fbamodel (TheMEMOLab/SalmonMicrobialGenomeAtlas_SMGA), a genome-scale metabolic model of Carnobacterium maltaromaticum: 3 reactions and 5 genes.
The model file names no subsystems; reactions are grouped by the subsystem or pathway that their identifiers have in BiGG, VMH, KEGG or MetaCyc, so a group may be only a fragment of its pathway.

reaction | equation | compartment | EC | gene rule | PMID
alanine racemase | L-Alanine <=> D-Alanine | cytosol_0 | 5.1.1.1 | Carnobacterium_maltaromaticum_A35_bc79__testmultiplegenomes.RAST.CDS.738 | -
D-Alanine:2-oxoglutarate aminotransferase | 2-Oxoglutarate + D-Alanine <=> Pyruvate + D-Glutamate | cytosol_0 | 2.6.1.21 | Carnobacterium_maltaromaticum_A35_bc79__testmultiplegenomes.RAST.CDS.1349 | -
D-AlanineD-Alanine ligase (ADP-forming) | ATP + 2 D-Alanine => ADP + Phosphate + H+ + Ala-Ala | cytosol_0 | 6.3.2.4 | Carnobacterium_maltaromaticum_A35_bc79__testmultiplegenomes.RAST.CDS.3285 or Carnobacterium_maltaromaticum_A35_bc79__testmultiplegenomes.RAST.CDS.3284 or Carnobacterium_maltaromaticum_A35_bc79__testmultiplegenomes.RAST.CDS.729 | -

Subsystem: D-Alanine metabolism